filtered-Reactions.tbl (DriesClose/Validation-PaRMMoSaHN): L-threonine biosynthesis
Organism: an organism or community that the file does not name
3 reactions and 3 genes.

- ATP + L-Homoserine → H+ + ADP + O-Phospho-L-homoserine in the cytosol. ATP:L-homoserine O-phosphotransferase (EC 2.7.1.39), encoded by HFBJIN_07225.
- H2O + O-Phospho-L-homoserine ⇌ Phosphate + L-Threonine in the cytosol. O-phospho-L-homoserine phosphate-lyase (adding water;L-threonine-forming) (EC 4.2.3.1), encoded by HFBJIN_01270 or HFBJIN_07220.
- H2O + 4-(Phosphonooxy)-threonine ⇌ Phosphate + 4-Hydroxy-L-threonine in the cytosol. O-Phospho-4-hydroxy-L-threonine phospho-lyase (adding water) (EC 4.2.3.1), encoded by HFBJIN_01270 or HFBJIN_07220.

Genes: HFBJIN_01270, HFBJIN_07220, HFBJIN_07225